One subsystem of SRR9274978.asm1 (Gibbons-Lab/2021_microbiome_course_data), a genome-scale metabolic model of an organism or community that the file does not name: 3 reactions.
The model file names no subsystems; reactions are grouped by the subsystem or pathway that their identifiers have in BiGG, VMH, KEGG or MetaCyc, so a group may be only a fragment of its pathway.

1. Metanesulfonate reductase  NADPH2, EC 1.8.2.2
   Methanethiol + 3 H2O + 3 NADP+ <=> 4 H+ + Methanesulfonate + 3 NADPH  (cytosol)

2. PAPSSH, EC 3.6.2.2
   2 H+ + Adenosine 3',5'-bisphosphate + Sulfate <=> H2O + 3'-Phosphoadenylyl sulfate  (cytosol)

3. Thiosulfate Reductase, EC 2.8.1.3
   Oxidized glutathione + Hydrogen sulfide + Sulfite => 2 Reduced glutathione + Thiosulfate  (cytosol)

Subsystem: Sulfur metabolism